One subsystem of GCF_016697325.1 (pascalaldo/bigg_models_data), a genome-scale metabolic model of an organism or community that the file does not name: 8 reactions and 9 genes.
The model file names no subsystems; reactions are grouped by the subsystem or pathway that their identifiers have in BiGG, VMH, KEGG or MetaCyc, so a group may be only a fragment of its pathway.

- Cellobiose + H2O -> 2 D-Glucose in the extracellular space. Beta glucosidase  cellobiose (EC 3.2.1.21, 3.2.1.74), encoded by CLOINNGCF_016697325_10285 or CLOINNGCF_016697325_11575. KEGG R00306, R06104; MetaNetX MNXR96241.
- H2O + Alpha Methyl D glucoside -> D-Glucose + Methanol in the extracellular space. Beta glucosidase  methyl alpha D glucoside (EC 3.2.1.21), encoded by CLOINNGCF_016697325_11575. MetaNetX MNXR142673.
- H2O + Beta Methylglucoside -> D-Glucose + Methanol in the extracellular space. Beta glucosidase (EC 3.2.1.21), encoded by CLOINNGCF_016697325_11575. MetaNetX MNXR96248.
- 2 Glyoxylate + H+ -> 2 Hydroxy 3 oxopropanoate + CO2 in the cytosol. Glyoxalate carboligase (EC 4.1.1.47), no gene assigned. Rhea 10136, 10137; KEGG R00013; MetaNetX MNXR100303.
- (R)-Glycerate + Nicotinamide adenine dinucleotide <-> 2 Hydroxy 3 oxopropanoate + H+ + Nicotinamide adenine dinucleotide - reduced in the cytosol. 2 hydroxy 3 oxopropionate reductase  NAD (EC 1.1.1.60), encoded by CLOINNGCF_016697325_19235. Rhea 18845, 18846; KEGG R01745; MetaNetX MNXR100682.
- 2-Inosose + ATP -> ADP + Dihydroxyacetone phosphate + 2 H+ + Malonate semialdehyde in the cytosol. Inositol catabolic reactions  lumped, encoded by CLOINNGCF_016697325_11375 and CLOINNGCF_016697325_11380 and CLOINNGCF_016697325_11385 and CLOINNGCF_016697325_11710. MetaNetX MNXR100843.
- Beta D glucose 6 phosphate <-> Beta D Glucose 1 phosphate in the cytosol. B phosphoglucomutase (EC 5.4.2.6), encoded by CLOINNGCF_016697325_11535. Rhea 20113, 20114; KEGG R02728; MetaNetX MNXR102549.
- H2O + Salicin 6-phosphate -> 2 Hydroxymethyl phenol + D-Glucose 6-phosphate in the cytosol. Salicin 6 phosphate glucohydrolase (EC 3.2.1.86), encoded by CLOINNGCF_016697325_03720 or CLOINNGCF_016697325_11575 or (CLOINNGCF_016697325_03720 and CLOINNGCF_016697325_11575). MetaNetX MNXR95104.

Subsystem: Carbohydrates and related molecules